Model Exported from COBRA Toolbox (emilpaulitz/PCM): MetaCyc:photorespiration III
Organism: Arabidopsis thaliana
4 reactions and 9 genes.

1. RuBisCO (RBO_h), EC 4.1.1.39
   O2, oxygen + Ribulose 1,5-bisphosphate + 3 rubisco carboxylation/oxygenation constraint => 2 H+, proton + 3-Phosphoglycerate + 2-Phosphoglycolate  (chloroplast)
   Genes: ((Lj0g3v0054319.1 or Ljchlorog3v0000040.1 or Ljmitog3v0000680.1 or lcl_NC_002694.1_prot_NP_084780.1_3) and RBCS1A) or ((Lj0g3v0054319.1 or Ljchlorog3v0000040.1 or Ljmitog3v0000680.1 or lcl_NC_002694.1_prot_NP_084780.1_3) and RBCS3B) or ((Lj0g3v0054319.1 or Ljchlorog3v0000040.1 or Ljmitog3v0000680.1 or lcl_NC_002694.1_prot_NP_084780.1_3) and RBCS2B) or ((Lj0g3v0054319.1 or Ljchlorog3v0000040.1 or Ljmitog3v0000680.1 or lcl_NC_002694.1_prot_NP_084780.1_3) and RBCS1B)

2. 2-phosphoglycolate phosphohydrolase (R01334), EC 3.1.3.18
   H2O, water + 2-Phosphoglycolate => Orthophosphate + Glycolate  (chloroplast)
   Genes: Lj1g3v2842370.1

3. D-glycerate:NAD+ 2-oxidoreductase (R01388), EC 1.1.1.26, 1.1.1.29, 1.1.1.81
   Nicotinamide adenine dinucleotide - reduced + Hydroxypyruvate => Nicotinamide adenine dinucleotide + Glycerate  (chloroplast)
   Note: Imported from aragem model, gpr from Uniprot

4. GCEA kinase (GCEAK_h), EC 2.7.1.31
   Adenosine 5-triphosphate + Glycerate => Adenosine 5-diphosphate + H+, proton + 3-Phosphoglycerate  (chloroplast)